Virion - Bacteriophage lambda - Escherichia coli O157:H7 Xuzhou21 (EHEC)
KEGG pathway elx03258
Organism: Escherichia coli O157:H7 Xuzhou21 (EHEC) (Prokaryotes > Bacteria > Enterobacteria > Escherichia)
The steps and any description are KEGG's general ones. This genome's genes are matched to them by orthology.
Class: Genetic Information Processing > Information processing in viruses

Genes
  CDCO157_1567: major capsid protein [K26961]
  CDCO157_2015: major capsid protein [K26961]
  CDCO157_1566: major capsid protein [K26962]
  CDCO157_2016: major capsid protein [K26962]
  CDCO157_1565: minor capsid protein [K21511; EC 3.4.21.-]
  CDCO157_2017: minor capsid protein [K21511; EC 3.4.21.-]
  CDCO157_1564: portal protein [K26963]
  CDCO157_2018: putative portal protein [K26963]
  CDCO157_1563: head-to-tail joining protein [K26964]
  CDCO157_2019: head-to-tail joining protein [K26964]
  CDCO157_1562: terminase large subunit [K21512; EC 3.1.21.4]
  CDCO157_1561: terminase small subunit [K22014]
  CDCO157_1568: DNA packaging protein [K26965]
  CDCO157_2014: DNA packaging protein [K26965]
  CDCO157_1569: minor capsid protein [K26966]
  CDCO157_2013: putative tail attachment protein [K26966]
  CDCO157_1570: minor tail protein [K26967]
  CDCO157_1571: minor tail protein [K26968]
  CDCO157_2011: putative minor tail protein [K26968]
  CDCO157_1077: hypothetical protein [K26969]
  CDCO157_1572: major tail protein V [K26969]
  CDCO157_2010: hypothetical protein [K26969]
  CDCO157_2518: hypothetical protein [K26969]
  CDCO157_2718: hypothetical protein [K26969]
  CDCO157_1078: putative minor tail protein [K26970]
  CDCO157_1573: minor tail protein [K26970]
  CDCO157_2009: minor tail protein [K26970]
  CDCO157_2517: putative minor tail protein [K26970]
  CDCO157_2717: putative minor tail protein [K26970]
  CDCO157_1079: putative minor tail protein [K26971]
  CDCO157_1574: minor tail protein [K26971]
  CDCO157_2008: putative minor tail protein [K26971]
  CDCO157_2516: putative minor tail protein [K26971]
  CDCO157_2716: putative minor tail protein [K26971]
  CDCO157_1080: putative tail length tape measure protein [K26972]
  CDCO157_1575: tail length tape measure protein precursor [K26972]
  CDCO157_2007: putative tail length tape measure protein precursor [K26972]
  CDCO157_2715: putative tail length tape measure protein precursor [K26972]
  CDCO157_1081: putative minor tail protein [K26973]
  CDCO157_1576: minor tail protein [K26973]
  CDCO157_2006: putative minor tail protein [K26973]
  CDCO157_2515: putative minor tail protein [K26973]
  CDCO157_2714: putative minor tail protein [K26973]
  CDCO157_0817: putative minor tail protein [K26974]
  CDCO157_1082: putative minor tail protein [K26974]
  CDCO157_1489: putative minor tail protein [K26974]
  CDCO157_1577: minor tail protein [K26974]
  CDCO157_2005: putative minor tail protein [K26974]
  CDCO157_2073: putative minor tail protein [K26974]
  CDCO157_2514: putative minor tail protein [K26974]
  CDCO157_2713: putative minor tail protein [K26974]
  CDCO157_0818: putative tail assembly protein [K26975]
  CDCO157_1083: putative tail assembly protein [K26975]
  CDCO157_1492: putative tail assembly protein [K26975]
  CDCO157_1578: tail assembly protein [K26975]
  CDCO157_2003: putative tail assembly protein [K26975]
  CDCO157_2072: putative tail assembly protein [K26975]
  CDCO157_2711: putative tail assembly protein [K26975]
  CDCO157_0819: putative tail assembly protein [K26976]
  CDCO157_1084: putative tail assembly protein [K26976]
  CDCO157_1579: tail assembly protein [K26976]
  CDCO157_2071: putative tail assembly protein [K26976]
  CDCO157_1580: host specificity protein [K26977]
  CDCO157_1583: tail fiber assembly protein [K26980]
